Purine metabolism in Desulforamulus ruminis DSM 2154
Subsystem of KBase model GCF_000215085.1, a genome-scale metabolic model of Desulforamulus ruminis DSM 2154. It holds 45 reactions and 32 genes.
The model file names no subsystems; reactions are grouped by the subsystem or pathway that their identifiers have in BiGG, VMH, KEGG or MetaCyc, so a group may be only a fragment of its pathway.

- Phosphate + Inosine ⇌ HYXN + Ribose 1-phosphate in the cytosol. inosine:phosphate alpha-D-ribosyltransferase (EC 2.4.2.1, 2.4.2.15), encoded by DESRU_RS13785.
- PRPP + HYXN → PPi + H+ + IMP in the cytosol. IMP:diphosphate phospho-D-ribosyltransferase (EC 2.4.2.8), encoded by DESRU_RS06495.
- GTP + L-Aspartate + IMP → Phosphate + GDP + 2 H+ + Adenylosuccinate in the cytosol. IMP:L-aspartate ligase (GDP-forming) (EC 6.3.4.4), encoded by DESRU_RS19505.
- Adenylosuccinate ⇌ AMP + Fumarate in the cytosol. N6-(1,2-dicarboxyethyl)AMP AMP-lyase (fumarate-forming) (EC 4.3.2.2), encoded by DESRU_RS06525.
- SAICAR ⇌ H+ + Fumarate + AICAR in the cytosol. 1-(5'-Phosphoribosyl)-5-amino-4-(N-succinocarboxamide)-imidazole AMP-lyase (EC 4.3.2.2), encoded by DESRU_RS06525.
- 10-Formyltetrahydrofolate + AICAR ⇌ Tetrahydrofolate + FAICAR in the cytosol. 10-Formyltetrahydrofolate:5'-phosphoribosyl-5-amino-4-imidazolecarboxamide formyltransferase (EC 2.1.2.3), encoded by DESRU_RS06565.
- 10-Formyltetrahydrofolate + GAR ⇌ H+ + Tetrahydrofolate + N-Formyl-GAR in the cytosol. 10-Formyltetrahydrofolate:5'-phosphoribosylglycinamide formyltransferase (EC 2.1.2.2), encoded by DESRU_RS06560.
- H2O + ATP + L-Glutamine + N-Formyl-GAR → ADP + Phosphate + L-Glutamate + H+ + 5'-Phosphoribosylformylglycinamidine in the cytosol. 5'-Phosphoribosylformylglycinamide:L-glutamine amido-ligase (ADP-forming) (EC 6.3.5.3), encoded by DESRU_RS06540 and DESRU_RS06535 and DESRU_RS06545.
- ATP + 5'-Phosphoribosylformylglycinamidine ⇌ ADP + Phosphate + H+ + AIR in the cytosol. 2-(Formamido)-N1-(5-phosphoribosyl)acetamidine cyclo-ligase (ADP-forming) (EC 6.3.3.1), encoded by DESRU_RS06555.
- H2O + IMP ⇌ FAICAR in the cytosol. IMP 1,2-hydrolase (decyclizing) (EC 2.1.2.3, 3.5.4.10), encoded by DESRU_RS06565.
- H2O + NAD + IMP ⇌ NADH + H+ + XMP in the cytosol. IMP:NAD+ oxidoreductase (EC 1.1.1.205), encoded by DESRU_RS09950 and DESRU_RS09315.
- H2O + ATP + L-Glutamine + XMP → PPi + AMP + L-Glutamate + 3 H+ + GMP in the cytosol. Xanthosine-5'-phosphate:L-glutamine amido-ligase (AMP-forming) (EC 6.3.5.2), encoded by DESRU_RS06500.
- ATP + H+ + GMP ⇌ ADP + GDP in the cytosol. ATP:GMP phosphotransferase (EC 2.7.4.8), encoded by DESRU_RS11705.
- H2O + NAD + HYXN ⇌ NADH + H+ + XAN in the cytosol. hypoxanthine:NAD+ oxidoreductase (EC 1.17.1.4), encoded by DESRU_RS02650 or DESRU_RS02650.
- H2O + NAD + XAN → NADH + H+ + Urate in the cytosol. xanthine:NAD+ oxidoreductase (EC 1.1.1.204, 1.17.1.4), encoded by DESRU_RS02650.
- PRPP + XAN → PPi + H+ + XMP in the cytosol. XMP:pyrophosphate phosphoribosyltransferase (EC 2.4.2.22, 2.4.2.8), encoded by DESRU_RS06495 or DESRU_RS08060.
- Phosphate + Xanthosine ⇌ XAN + Ribose 1-phosphate in the cytosol. Xanthosine:orthophosphate ribosyltransferase (EC 2.4.2.-, 2.4.2.1), encoded by DESRU_RS13785.
- Phosphate + Guanosine ⇌ Guanine + Ribose 1-phosphate in the cytosol. guanosine:phosphate alpha-D-ribosyltransferase (EC 2.4.2.1, 2.4.2.15), encoded by DESRU_RS13785.
- PRPP + Guanine → PPi + H+ + GMP in the cytosol. GMP:diphosphate 5-phospho-alpha-D-ribosyltransferase (EC 2.4.2.22, 2.4.2.7, 2.4.2.8), encoded by DESRU_RS06495.
- Phosphate + Deoxyguanosine ⇌ Guanine + deoxyribose-1-phosphate in the cytosol. Deoxyguanosine:orthophosphate ribosyltransferase (EC 2.4.2.1, 2.4.2.4), encoded by DESRU_RS13785.
- Phosphate + Deoxyadenosine ⇌ Adenine + deoxyribose-1-phosphate in the cytosol. Deoxyadenosine:orthophosphate ribosyltransferase (EC 2.4.2.1), encoded by DESRU_RS13785.
- PRPP + Adenine → PPi + AMP + H+ in the cytosol. AMP:diphosphate phospho-D-ribosyltransferase (EC 2.4.2.7, 2.4.2.8), encoded by DESRU_RS16490.
- Phosphate + Adenosine ⇌ Adenine + Ribose 1-phosphate in the cytosol. Adenosine:phosphate alpha-D-ribosyltransferase (EC 2.4.2.1), encoded by DESRU_RS13785.
- Phosphate + Deoxyinosine ⇌ HYXN + deoxyribose-1-phosphate in the cytosol. Deoxyinosine:orthophosphate ribosyltransferase (EC 2.4.2.1, 2.4.2.4), encoded by DESRU_RS13785.
- ATP + APS ⇌ ADP + 3-phosphoadenylylsulfate + H+ in the cytosol. ATP:adenylylsulfate 3'-phosphotransferase (EC 2.7.1.25), encoded by DESRU_RS05695.
- ATP + AMP + H+ ⇌ 2 ADP in the cytosol. ATP:AMP phosphotransferase (EC 2.7.4.3), encoded by DESRU_RS11615.
- H+ + 5'-Phosphoribosyl-4-carboxy-5-aminoimidazole → CO2 + AIR in the cytosol. 1-(5-Phospho-D-ribosyl)-5-amino-4-imidazolecarboxylate carboxy-lyase (EC 4.1.1.21), encoded by DESRU_RS06520 or DESRU_RS06520.
- GTP + trdrd → H2O + dGTP + trdox in the cytosol. 2'-Deoxyguanosine 5'-triphosphate:oxydized-thioredoxin 2'-oxidoreductase (EC 1.17.4.2), encoded by DESRU_RS14630 and DESRU_RS16775.
- H2O + dGTP ⇌ Deoxyguanosine + Triphosphate in the cytosol. dGTP triphosphohydrolase (EC 3.1.5.1), encoded by DESRU_RS05950 and DESRU_RS00965.
- ATP + dGDP ⇌ ADP + dGTP in the cytosol. ATP:dGDP phosphotransferase (EC 2.7.4.6), encoded by DESRU_RS01020.
- NADP + Ureidoglycolate ⇌ NADPH + H+ + Oxalurate in the cytosol. (S)-Ureidoglycolate:NADP+ oxidoreductase (EC 1.1.1.154), encoded by DESRU_RS00455.
- NAD + Ureidoglycolate ⇌ NADH + H+ + Oxalurate in the cytosol. (S)-Ureidoglycolate:NAD+ oxidoreductase (EC 1.1.1.154, 1.1.1.350), encoded by DESRU_RS00455.
- 5-Hydroxy-2-oxo-4-ureido-2,5-dihydro-1H-imidazole-5-carboxylate → CO2 + (R)-Allantoin in the cytosol. rxn04457, no gene assigned.
- H2O + L-Glutamine + PRPP → PPi + L-Glutamate + H+ + 5-Phosphoribosylamine in the cytosol. 5-phosphoribosylamine:diphosphate phospho-alpha-D-ribosyltransferase (glutamate-amidating) (EC 2.4.2.14), encoded by DESRU_RS06550.
- ATP + Glycine + 5-Phosphoribosylamine → ADP + Phosphate + H+ + GAR in the cytosol. 5-Phospho-D-ribosylamine:glycine ligase (ADP-forming) (EC 6.3.4.13), encoded by DESRU_RS06570.
- ATP + GDP ⇌ ADP + GTP in the cytosol. ATP:GDP phosphotransferase (EC 2.7.4.6), encoded by DESRU_RS01020.
- ATP + H+ + dGMP ⇌ ADP + dGDP in the cytosol. ATP:(d)GMP phosphotransferase (EC 2.7.4.12, 2.7.4.8), encoded by DESRU_RS11705.
- ATP + L-Aspartate + 5'-Phosphoribosyl-4-carboxy-5-aminoimidazole → ADP + Phosphate + H+ + SAICAR in the cytosol. 1-(5-Phosphoribosyl)-5-amino-4-carboxyimidazole:L-aspartate ligase (ADP-forming) (EC 6.3.2.6), encoded by DESRU_RS06530.
- ATP + IDP ⇌ ADP + ITP in the cytosol. ATP:IDP phosphotransferase (EC 2.7.4.6), encoded by DESRU_RS01020.
- H2O + ADPribose → AMP + 2 H+ + ribose-5-phosphate in the cytosol. ADPribose ribophosphohydrolase (EC 3.6.1.-, 3.6.1.13, 3.6.1.21), encoded by DESRU_RS09970.
- ATP + GTP ⇌ AMP + 2 H+ + Guanosine 5'-triphosphate,3'-diphosphate in the cytosol. ATP:GTP 3'-diphosphotransferase (EC 2.7.6.5), encoded by DESRU_RS16485.
- ATP → PPi + H+ + cAMP in the cytosol. ATP diphosphate-lyase (cyclizing; 3',5'-cyclic-AMP-forming) (EC 4.6.1.1), encoded by DESRU_RS13960 or DESRU_RS13960.
- ATP + H+ + dAMP ⇌ ADP + dADP in the cytosol. ATP:dAMP phosphotransferase (EC 2.7.4.11, 2.7.4.3), encoded by DESRU_RS11615.
- ATP + dADP ⇌ ADP + dATP in the cytosol. ATP:dADP phosphotransferase (EC 2.7.4.6), encoded by DESRU_RS01020.
- ATP + trdrd → H2O + dATP + trdox in the cytosol. 2'-Deoxyadenosine 5'-triphosphate:oxydized-thioredoxin 2'-oxidoreductase (EC 1.17.4.2), encoded by DESRU_RS14630 and DESRU_RS16775.